A KEGG organism pathway
Organism: Brucella abortus A13334 (Prokaryotes > Bacteria > Alphaproteobacteria > Brucella)
Projected from a reference pathway through KEGG orthologs, so not all of it need apply to this organism.

Reaction sequence 1:
Step 1: Pantothenate => D-4'-Phosphopantothenate. ATP + Pantothenate <=> ADP + D-4'-Phosphopantothenate (R03018, EC 2.7.1.33). Catalysed by type I pantothenate kinase: BAA13334_I00650.
Step 2: D-4'-Phosphopantothenate => (R)-4'-Phosphopantothenoyl-L-cysteine. CTP + D-4'-Phosphopantothenate + L-Cysteine <=> CMP + Diphosphate + (R)-4'-Phosphopantothenoyl-L-cysteine (R04231, EC 6.3.2.5). Catalysed by phosphopantothenoylcysteine decarboxylase / phosphopantothenate---cysteine ligase: BAA13334_II01810.
Step 3: (R)-4'-Phosphopantothenoyl-L-cysteine => Pantetheine 4'-phosphate. (R)-4'-Phosphopantothenoyl-L-cysteine <=> Pantetheine 4'-phosphate + CO2 (R03269, EC 4.1.1.36). Catalysed by phosphopantothenoylcysteine decarboxylase / phosphopantothenate---cysteine ligase: BAA13334_II01810.
Step 4: Pantetheine 4'-phosphate <=> Dephospho-CoA. ATP + Pantetheine 4'-phosphate <=> Diphosphate + Dephospho-CoA (R03035, EC 2.7.7.3). Catalysed by pantetheine-phosphate adenylyltransferase: BAA13334_I02223.
Step 5: Dephospho-CoA => CoA. ATP + Dephospho-CoA <=> ADP + CoA (R00130, EC 2.7.1.24). Catalysed by dephospho-CoA kinase: BAA13334_I00681.

Reaction sequence 2:
Step 1: Uracil <=> 5,6-Dihydrouracil. 5,6-Dihydrouracil + NAD+ <=> Uracil + NADH + H+ (R00977, EC 1.3.1.1). Catalysed by dihydropyrimidine dehydrogenase (NAD+) subunit PreT: BAA13334_I03473; dihydropyrimidine dehydrogenase (NAD+) subunit PreA: BAA13334_I03475.
Step 2: 5,6-Dihydrouracil => 3-Ureidopropionate. 5,6-Dihydrouracil + H2O <=> 3-Ureidopropionate (R02269, EC 3.5.2.2). Catalysed by dihydropyrimidinase: BAA13334_I03481.
Step 3: 3-Ureidopropionate => beta-Alanine. 3-Ureidopropionate + H2O <=> beta-Alanine + CO2 + Ammonia (R00905, EC 3.5.1.6). Catalysed by beta-ureidopropionase / N-carbamoyl-L-amino-acid hydrolase: BAA13334_I03480.
Step 4: New starting compound: Thymine => (R)-5,6-Dihydrothymine. (R)-5,6-Dihydrothymine + NAD+ <=> Thymine + NADH + H+ (R11026, EC 1.3.1.1). Catalysed by dihydropyrimidine dehydrogenase (NAD+) subunit PreT: BAA13334_I03473; dihydropyrimidine dehydrogenase (NAD+) subunit PreA: BAA13334_I03475.
Step 5: (R)-5,6-Dihydrothymine => (R)-3-Ureidoisobutyrate. (R)-5,6-Dihydrothymine + H2O <=> (R)-3-Ureidoisobutyrate (R03055, EC 3.5.2.2). Catalysed by dihydropyrimidinase: BAA13334_I03481.
Step 6: (R)-3-Ureidoisobutyrate => (R)-3-Amino-2-methylpropanoate. (R)-3-Ureidoisobutyrate + H2O <=> (R)-3-Amino-2-methylpropanoate + CO2 + Ammonia (R04666, EC 3.5.1.6). Catalysed by beta-ureidopropionase / N-carbamoyl-L-amino-acid hydrolase: BAA13334_I03480.

Reaction sequence 3 (genes listed for only part of it):
Step 1: L-Valine <=> 3-Methyl-2-oxobutanoic acid. L-Valine + 2-Oxoglutarate <=> 3-Methyl-2-oxobutanoic acid + L-Glutamate (R01214, EC 2.6.1.42). Catalysed by branched-chain amino acid aminotransferase: BAA13334_II01133.
Step 2: 3-Methyl-2-oxobutanoic acid => 2-Dehydropantoate. 5,10-Methylenetetrahydrofolate + 3-Methyl-2-oxobutanoic acid + H2O <=> Tetrahydrofolate + 2-Dehydropantoate (R01226, EC 2.1.2.11). Catalysed by 3-methyl-2-oxobutanoate hydroxymethyltransferase: BAA13334_I03394.
Step 3: 2-Dehydropantoate <=> (R)-Pantoate. Reaction R02472. No gene is listed for this step.
Step 4: New starting compound: L-Aspartate => beta-Alanine. Reaction R00489. No gene is listed for this step.
Step 5: (R)-Pantoate + beta-Alanine => Pantothenate. ATP + (R)-Pantoate + beta-Alanine <=> AMP + Diphosphate + Pantothenate (R02473, EC 6.3.2.1). Catalysed by pantoate--beta-alanine ligase: BAA13334_I03395.

Further reactions:
  3-Aminopropanal => beta-Alanine. 3-Aminopropanal + NAD+ + H2O <=> beta-Alanine + NADH + H+ (R00904, EC 1.2.1.3). Catalysed by aldehyde dehydrogenase (NAD+): BAA13334_I00141, BAA13334_II01126, BAA13334_II01738.
  Pantetheine 4'-phosphate <=> Dephospho-CoA. Dephospho-CoA + H2O <=> Pantetheine 4'-phosphate + AMP (R03036, EC 3.6.1.9). Catalysed by nucleoside triphosphate diphosphatase: BAA13334_I02274.
  CoA + Apo-[acyl-carrier protein] => Acyl-carrier protein + Adenosine 3',5'-bisphosphate. CoA + Apo-[acyl-carrier protein] <=> Adenosine 3',5'-bisphosphate + Acyl-carrier protein (R01625, EC 2.7.8.7). Catalysed by holo-[acyl-carrier protein] synthase: BAA13334_I02906.
  Pyruvate => (S)-2-Acetolactate. (S)-2-Acetolactate + CO2 <=> 2 Pyruvate (R00226, EC 2.2.1.6). Catalysed by acetolactate synthase I/II/III large subunit: BAA13334_I01756, BAA13334_II00683; acetolactate synthase I/III small subunit: BAA13334_I01758.
  (S)-2-Acetolactate => (R)-2,3-Dihydroxy-3-methylbutanoate. (R)-2,3-Dihydroxy-3-methylbutanoate + NADP+ <=> (S)-2-Acetolactate + NADPH + H+ (R04439, EC 1.1.1.86). Catalysed by ketol-acid reductoisomerase: BAA13334_I01772.
  (R)-2,3-Dihydroxy-3-methylbutanoate => 3-Methyl-2-oxobutanoic acid. (R)-2,3-Dihydroxy-3-methylbutanoate <=> 3-Methyl-2-oxobutanoic acid + H2O (R04441, EC 4.2.1.9). Catalysed by dihydroxy-acid dehydratase: BAA13334_I00313.
  Pantetheine => Pantetheine 4'-phosphate. ATP + Pantetheine <=> ADP + Pantetheine 4'-phosphate (R02971, EC 2.7.1.33). Catalysed by type I pantothenate kinase: BAA13334_I00650.
  N-((R)-Pantothenoyl)-L-cysteine => (R)-4'-Phosphopantothenoyl-L-cysteine. ATP + N-((R)-Pantothenoyl)-L-cysteine <=> ADP + (R)-4'-Phosphopantothenoyl-L-cysteine (R04391, EC 2.7.1.33). Catalysed by type I pantothenate kinase: BAA13334_I00650.

Other genes on the map:
  BAA13334_II00233: putative enterobactin synthetase, component
  /: holo-[acyl-carrier protein] synthase [EC:6.3.2.14 2.7.8.7]

The pathway described above: Pantothenate and CoA biosynthesis - Brucella abortus A13334
KEGG pathway baa00770
Class: Metabolism > Metabolism of cofactors and vitamins

Modules complete in this genome:
  Valine/isoleucine biosynthesis, pyruvate => valine / 2-oxobutanoate => isoleucine (M00019)
  Pyrimidine degradation, uracil => beta-alanine, thymine => 3-aminoisobutanoate (M00046)
  Coenzyme A biosynthesis, pantothenate => CoA (M00120)
